Galactose metabolism in Lactobacillus johnsonii 16
Subsystem of Lactobacillus johnsonii 16 (Tjmoutinho/Lactobacillus), a genome-scale metabolic model of Lactobacillus johnsonii 16. It holds 10 reactions and 15 genes.
The model file names no subsystems; reactions are grouped by the subsystem or pathway that their identifiers have in BiGG, VMH, KEGG or MetaCyc, so a group may be only a fragment of its pathway.

1. UTP:D-Tagatose 6-phosphate 1-phosphotransferase (rxn02316_c), EC 2.7.1.11
   UTP + D-Tagatose 6-phosphate <-> UDP + H+ + D-Tagatose 1,6-biphosphate  (cytosol)
   Genes: 1033983_._3_._peg_._1052 or 1033983_._3_._peg_._1469

2. CTP:D-Tagatose 6-phosphate 1-phosphotransferase (rxn02315_c), EC 2.7.1.11
   CTP + D-Tagatose 6-phosphate <-> H+ + CDP + D-Tagatose 1,6-biphosphate  (cytosol)
   Genes: 1033983_._3_._peg_._1052 or 1033983_._3_._peg_._1469

3. ATP:D-tagatose-6-phosphate 1-phosphotransferase (rxn02314_c), EC 2.7.1.11, 2.7.1.144, 2.7.1.56
   ATP + D-Tagatose 6-phosphate <-> ADP + H+ + D-Tagatose 1,6-biphosphate  (cytosol)
   Genes: (1033983_._3_._peg_._99 and 1033983_._3_._peg_._995) or 1033983_._3_._peg_._932 or (1033983_._3_._peg_._1052 or 1033983_._3_._peg_._1469) or 1033983_._3_._peg_._1230

4. ITP:D-Tagatose 6-phosphate 1-phosphotransferase (rxn02317_c), EC 2.7.1.11
   ITP + D-Tagatose 6-phosphate <-> H+ + IDP + D-Tagatose 1,6-biphosphate  (cytosol)
   Genes: 1033983_._3_._peg_._1052 or 1033983_._3_._peg_._1469

5. D-tagatose 1,6-bisphosphate D-glyceraldehyde-3-phosphate-lyase (glycerone-phosphate-forming) (rxn00787_c), EC 4.1.2.40
   D-Tagatose 1,6-biphosphate <-> Glycerone-phosphate + Glyceraldehyde3-phosphate  (cytosol)
   Genes: 1033983_._3_._peg_._998

6. UDPglucose 4-epimerase (rxn00214_c), EC 5.1.3.2
   UDP-glucose <-> UDP-galactose  (cytosol)
   Genes: 1033983_._3_._peg_._1303 or 1033983_._3_._peg_._1309 or 1033983_._3_._peg_._814 or 1033983_._3_._peg_._815

7. UTP:alpha-D-galactose-1-phosphate uridylyltransferase (rxn00355_c), EC 2.7.7.10
   UTP + D-Galactose 1-phosphate <-> PPi + UDP-galactose  (cytosol)
   Genes: 1033983_._3_._peg_._1229 or 1033983_._3_._peg_._55

8. sucrose glucohydrolase (rxn00575_c), EC 3.2.1.10, 3.2.1.20, 3.2.1.48
   H2O + Sucrose -> D-Glucose + D-Fructose  (cytosol)
   Genes: 1033983_._3_._peg_._1782

9. Lactose 6-phosphate 6-phosphogalactohydrolase (rxn02332_c), EC 3.2.1.85
   H2O + Lactose-6-phosphate -> beta-D-Glucose + 6-Phospho-D-galactose  (cytosol)
   Genes: 1033983_._3_._peg_._308

10. ATP:D-galactose 1-phosphotransferase (rxn00808_c), EC 2.7.1.6
   ATP + Galactose <-> ADP + H+ + D-Galactose 1-phosphate  (cytosol)
   Genes: 1033983_._3_._peg_._1230